Glycine and Serine Metabolism in an organism or community that the file does not name
Subsystem of SRR9220687.asm1 (Gibbons-Lab/2021_microbiome_course_data), a genome-scale metabolic model of an organism or community that the file does not name. It holds 11 reactions and 15 genes.
The model file names no subsystems; reactions are grouped by the subsystem or pathway that their identifiers have in BiGG, VMH, KEGG or MetaCyc, so a group may be only a fragment of its pathway.

- (S)-2-Hydroxyglutarate + NAD+ <-> 2-Oxoglutarate + H+ + NADH in the cytosol. (S)-alpha-hydroxyglutarate dehydrogenase (EC 1.1.1.272, 1.1.1.399), encoded by k141_14_139. MetaNetX MNXR95630.
- ATP + (R)-Glycerate -> D-Glycerate 2-phosphate + ADP + H+ in the cytosol. Glycerate kinase (EC 2.7.1.165, 2.7.1.31), encoded by k141_14_233. Rhea 27377, 27378; KEGG R08572; MetaNetX MNXR100329.
- L-Aspartate 4-semialdehyde + H+ + NADH -> L-Homoserine + NAD+ in the cytosol. Homoserine dehydrogenase  NADH   irreversible (EC 1.1.1.3), encoded by k141_17_63. Rhea 15757, 15758; KEGG R01773; MetaNetX MNXR100735.
- 3-Phospho-D-glycerate + NAD+ -> 3-Phosphohydroxypyruvate + H+ + NADH in the cytosol. Phosphoglycerate dehydrogenase (EC 1.1.1.95), encoded by k141_12_553 or k141_14_139 or k141_21_348. Rhea 12641, 12642; KEGG R01513; MetaNetX MNXR102527.
- 3-Phosphohydroxypyruvate + L-Glutamate -> 2-Oxoglutarate + O-Phospho-L-serine in the cytosol. Phosphoserine transaminase (EC 2.6.1.52), encoded by k141_21_428. Rhea 14329, 14330; KEGG R04173; MetaNetX MNXR103225.
- H2O + O-Phospho-L-serine -> Phosphate + L-Serine in the cytosol. Phosphoserine phosphatase (L-serine) (EC 3.1.3.3), encoded by k141_10_42 or k141_12_90 or (k141_12_90 and k141_21_58). Rhea 21208, 21209; KEGG R00582; MetaNetX MNXR103260.
- L-Serine + 5,6,7,8-Tetrahydrofolate <-> Glycine + H2O + 5,10-Methylenetetrahydrofolate in the cytosol. Glycine hydroxymethyltransferase, reversible (EC 2.1.2.1), encoded by k141_12_478. Rhea 15481, 15482; KEGG R00945; MetaNetX MNXR100142.
- L-Serine -> Ammonium + Pyruvate in the cytosol. L-serine deaminase (EC 4.3.1.15, 4.3.1.17, 4.3.1.19), encoded by k141_12_209 or k141_8_4. Rhea 19169, 19170; KEGG R00220, R00223; MetaNetX MNXR104339.
- H2O + O-Phospho-L-serine -> Phosphate + L-Serine in the periplasm. Phospho-L-serine phosphatase (periplasmic) (EC 3.1.3.3), encoded by k141_18_29. Rhea 21208, 21209; KEGG R00582; MetaNetX MNXR103260.
- D-Serine -> Ammonium + Pyruvate in the cytosol. D-serine deaminase (EC 4.3.1.18), encoded by k141_12_209. Rhea 13977, 13978; KEGG R00221; MetaNetX MNXR104338.
- NAD+ + L-Threonine -> L-2-Amino-3-oxobutanoate + H+ + NADH in the cytosol. L-threonine dehydrogenase (EC 1.1.1.103), encoded by k141_12_381 or k141_21_448. Rhea 13161, 13162; KEGG R01465; MetaNetX MNXR103402.

Genes: k141_14_139, k141_12_478, k141_14_233, k141_17_63, k141_12_553, k141_21_348, k141_21_428, k141_10_42, k141_12_90, k141_21_58, k141_18_29, k141_12_209, k141_8_4, k141_12_381, k141_21_448